Sulfur metabolism in an organism or community that the file does not name
Subsystem of Model Exported from COBRA Toolbox (emilpaulitz/PCM), a genome-scale metabolic model of an organism or community that the file does not name. It holds 10 reactions and 5 genes.

- H2O, water + O2, oxygen + Sulfite + 0.446751 prot_standard → Hydrogen peroxide + Sulfate in the chloroplast. sulfite:oxygen oxidoreductase (EC 1.8.3.1), no gene assigned. Imported from aragem model, gpr from Uniprot
- O-Acetyl-L-serine + Hydrosulfide + 0.0414224 prot_G00445 → Acetate + Cysteine in the chloroplast. O3-acetyl-L-serine:hydrogen-sulfide 2-amino-2-carboxyethyltransferase; (EC 2.5.1.47), encoded by ATTaz_0_2G42640.
- H2O, water + 3'-Phosphoadenylyl sulfate + 0.446751 prot_standard → Orthophosphate + 4 H+, proton + Adenosine 5-phosphosulfate in the chloroplast. 3'-phospho-5'-adenylyl sulfate 3'-phosphohydrolase (EC 3.1.3.7), no gene assigned. Imported from aragem model, gpr from Uniprot
- Adenosine 5-triphosphate + 3 H+, proton + Adenosine 5-phosphosulfate + 0.165483 prot_Q43295 → Adenosine 5-diphosphate + 3'-Phosphoadenylyl sulfate in the chloroplast. ATP:adenylylsulfate 3'-phosphotransferase (EC 2.7.1.25), encoded by At2g14750. Imported from aragem model, gpr from Uniprot
- Adenosine 5-triphosphate + 3 H+, proton + Adenosine 5-phosphosulfate + 0.17765 prot_O49196 → Adenosine 5-diphosphate + 3'-Phosphoadenylyl sulfate in the chloroplast. ATP:adenylylsulfate 3'-phosphotransferase (EC 2.7.1.25), encoded by At4g39940. Imported from aragem model, gpr from Uniprot
- Adenosine 5-triphosphate + 3 H+, proton + Adenosine 5-phosphosulfate + 0.18925 prot_Q84JF0 → Adenosine 5-diphosphate + 3'-Phosphoadenylyl sulfate in the chloroplast. ATP:adenylylsulfate 3'-phosphotransferase (EC 2.7.1.25), encoded by At5g67520. Imported from aragem model, gpr from Uniprot
- H+, proton + O-Succinyl-L-homoserine + Hydrosulfide + 0.446751 prot_standard → Succinate + Homocysteine in the chloroplast. O4-succinyl-L-homoserine:hydrogen sulfide S-(3-amino-3-carboxypropyl)transferase; (EC 2.5.1.48), no gene assigned. Imported from aragem model, gpr from Uniprot
- H+, proton + Succinyl-CoA + Homoserine + 0.446751 prot_standard → O-Succinyl-L-homoserine + CoA in the chloroplast. succinyl-CoA:L-homoserine O-succinyltransferase (EC 2.3.1.46), no gene assigned.
- O-Succinyl-L-homoserine + CoA + 0.446751 prot_standard → H+, proton + Succinyl-CoA + Homoserine in the chloroplast. succinyl-CoA:L-homoserine O-succinyltransferase (reversible) (EC 2.3.1.46), no gene assigned.
- H2O, water + Adenosine 5-phosphosulfate + 0.0915814 prot_Q8GUN2 → Adenosine 5-monophosphate + 2 H+, proton + Sulfate in the chloroplast. adenylylsulfate sulfohydrolase (EC 3.6.2.1), encoded by At3g56490. Imported from aragem model, gpr from Uniprot